A KEGG organism pathway
Organism: Cellulomonas sp. PSBB021 (Prokaryotes > Bacteria > Actinomycetota > Cellulomonas)
Genes are placed on KEGG's reference pathway by orthology. The organism may not use every step.

Reactions
- L-Aspartate => 4-Phospho-L-aspartate. ATP + L-Aspartate <=> ADP + 4-Phospho-L-aspartate (R00480, EC 2.7.2.4). Catalysed by aspartate kinase: CBP52_11510.
- Sulfate => Adenylyl sulfate. ATP + Sulfate <=> Diphosphate + Adenylyl sulfate (R00529, EC 2.7.7.4). Catalysed by sulfate adenylyltransferase subunit 1: CBP52_05645, CBP52_08040; sulfate adenylyltransferase subunit 2: CBP52_08045, CBP52_05640; sulfate adenylyltransferase: CBP52_08070.
- Pyruvate + L-Aspartate 4-semialdehyde => (2S,4S)-4-Hydroxy-2,3,4,5-tetrahydrodipicolinate. L-Aspartate 4-semialdehyde + Pyruvate <=> (2S,4S)-4-Hydroxy-2,3,4,5-tetrahydrodipicolinate + H2O (R10147, EC 4.3.3.7). Catalysed by 4-hydroxy-tetrahydrodipicolinate synthase: CBP52_03010.
- (2S,4S)-4-Hydroxy-2,3,4,5-tetrahydrodipicolinate => 2,3,4,5-Tetrahydrodipicolinate. 2,3,4,5-Tetrahydrodipicolinate + NAD+ + H2O <=> (2S,4S)-4-Hydroxy-2,3,4,5-tetrahydrodipicolinate + NADH + H+ (R04198, EC 1.17.1.8). Catalysed by 4-hydroxy-tetrahydrodipicolinate reductase: CBP52_02970.
- (2S,4S)-4-Hydroxy-2,3,4,5-tetrahydrodipicolinate => 2,3,4,5-Tetrahydrodipicolinate. 2,3,4,5-Tetrahydrodipicolinate + NADP+ + H2O <=> (2S,4S)-4-Hydroxy-2,3,4,5-tetrahydrodipicolinate + NADPH + H+ (R04199, EC 1.17.1.8). Catalysed by 4-hydroxy-tetrahydrodipicolinate reductase: CBP52_02970.

Other genes on the map
- CBP52_11505: aspartate-semialdehyde dehydrogenase [K00133; EC 1.2.1.11]

Name of this pathway: Monobactam biosynthesis - Cellulomonas sp. PSBB021
KEGG pathway cez00261
Class: Metabolism > Biosynthesis of other secondary metabolites
